One subsystem of 259.5 (emmamglass/ProbioticsAndWomensHealth), a genome-scale metabolic model of Sphingobacterium thalpophilum: 3 reactions and 3 genes.
The model file names no subsystems; reactions are grouped by the subsystem or pathway that their identifiers have in BiGG, VMH, KEGG or MetaCyc, so a group may be only a fragment of its pathway.
Identifiers like sco:SCO5075 are KEGG genes, often of other species, which seem to stand in for this genome's matching genes.

reaction | equation | compartment | EC | gene rule | PMID
epsilon-rhodomycin-T acylhydrolase | epsilon-Rhodomycin T + H2O <=> 15-Demethoxy-epsilon-rhodomycin + H+ + Methanol | cytosol | - | ag:AAA83422 | -
R09354 | Plicamycin => 4'-keto-mithramycin + 2 H+ | cytosol | - | ag:CAK50787 | -
rxn04527 | (S)-DNPA + 2 H+ <=> 5-Deoxodihydrokalafungin | cytosol | - | sco:SCO5075 | -

Subsystem: Biosynthesis of type II polyketide products